reductive TCA cycle I in an organism or community that the file does not name
Subsystem of DP (cumbof/muODE), a genome-scale metabolic model of an organism or community that the file does not name. It holds 19 reactions and 6 genes.

reaction | equation | compartment | EC | gene rule | PMID
rxn00799_c0: (S)-malate hydro-lyase (fumarate-forming) | L-Malate <-> H2O + Fumarate | cytosol | 4.2.1.2 | DS996355_1_428 | -
rxn00973_c0: citrate hydroxymutase | Citrate <-> Isocitrate | cytosol | 4.2.1.3 | DS996359_1_87 | -
rxn00198_c0: Isocitrate:NADP+ oxidoreductase (decarboxylating) | NADP + Isocitrate -> CO2 + NADPH + 2-Oxoglutarate | cytosol | 1.1.1.42 | DS996359_1_56 | -
rxn01387_c0: Isocitrate:NADP+ oxidoreductase (decarboxylating) | NADP + Isocitrate <-> H+ + NADPH + Oxalosuccinate | cytosol | 1.1.1.42 | DS996359_1_56 | -
rxn00199_c0: oxalosuccinate carboxy-lyase (2-oxoglutarate-forming) | H+ + Oxalosuccinate -> CO2 + 2-Oxoglutarate | cytosol | 1.1.1.42 | DS996359_1_56 | -
rxn15278_c0: Isocitrate:NADP+ oxidoreductase | NADP + D-threo-Isocitric acid <-> H+ + NADPH + Oxalosuccinate | cytosol | 1.1.1.42 | DS996359_1_56 | -
rxn15279_c0: Isocitrate:NADP+ oxidoreductase | NADP + D-erythro-Isocitric acid <-> H+ + NADPH + Oxalosuccinate | cytosol | 1.1.1.42 | DS996359_1_56 | -
rxn01388_c0: isocitrate hydro-lyase (cis-aconitate-forming) | Isocitrate <-> H2O + cis-Aconitate | cytosol | 4.2.1.3 | DS996359_1_87 | -
rxn00974_c0: citrate hydro-lyase (cis-aconitate-forming) | Citrate <-> H2O + cis-Aconitate | cytosol | 4.2.1.3 | DS996359_1_87 | -
rxn15280_c0: isocitrate hydro-lyase (cis-aconitate-forming) | D-threo-Isocitric acid <-> H2O + cis-Aconitate | cytosol | 4.2.1.3 | DS996359_1_87 | -
rxn15281_c0: isocitrate hydro-lyase (cis-aconitate-forming) | D-erythro-Isocitric acid <-> H2O + cis-Aconitate | cytosol | 4.2.1.3 | DS996359_1_87 | -
rxn15171_c0: citrate hydroxymutase | Citrate <-> D-threo-Isocitric acid | cytosol | 4.2.1.3 | DS996359_1_87 | -
rxn15022_c0: Isocitrate:NADP+ oxidoreductase (decarboxylating) | NADP + D-threo-Isocitric acid -> CO2 + NADPH + 2-Oxoglutarate | cytosol | 1.1.1.42 | DS996359_1_56 | -
rxn15172_c0: citrate hydroxymutase | Citrate <-> D-erythro-Isocitric acid | cytosol | 4.2.1.3 | DS996359_1_87 | -
rxn15023_c0: Isocitrate:NADP+ oxidoreductase (decarboxylating) | NADP + D-erythro-Isocitric acid -> CO2 + NADPH + 2-Oxoglutarate | cytosol | 1.1.1.42 | DS996359_1_56 | -
rxn00250_c0: Pyruvate:carbon-dioxide ligase (ADP-forming) | Pyruvate + ATP + H2CO3 -> Phosphate + H+ + ADP + Oxaloacetate | cytosol | 6.4.1.1 | DS996355_1_438 | -
rxn05938_c0: pyruvate ferredoxin oxidoreductase | H+ + CO2 + Acetyl-CoA + 2 Reducedferredoxin <-> Pyruvate + CoA + 2 Oxidizedferredoxin | cytosol | 1.2.7.1 | - | -
rxn10951_c0: PDH2 | 2 H+ + Pyruvate + CoA + FMN -> CO2 + Acetyl-CoA + FMNH2 | cytosol | 1.2.7.1 | - | -
rxn05940_c0: 2-oxobutanoate:ferredoxin 2-oxidoreductase (CoA-propionylating) | CoA + 2-Oxobutyrate + 2 Oxidizedferredoxin -> H+ + CO2 + Propionyl-CoA + 2 Reducedferredoxin | cytosol | 1.2.7.1 | DS996359_1_304 and DS996359_1_305 | -